Path2Models BMID000000142676: Penicillin and cephalosporin biosynthesis
Organism: Thermus oshimai JL-2
1 reaction and 1 gene.
The model assigns no subsystems; reactions are grouped by the KEGG pathway of their KEGG reaction, so a group may be only a fragment of its pathway. Arrows are two-way because the pipeline did not curate directions.

1. Penicillin amidohydrolase (MNXR56509_i), EC 3.5.1.11
   H2O + penicillin <=> 6-aminopenicillanic acid zwitterion + fatty acid anion  (intracellular)
   Genes: THEOS_RS09280
   KEGG R02170